Lipopolysaccharide biosynthesis in Eggerthella lenta
Subsystem of 84112.3 (emmamglass/Bacterial_Pathogens_GENRE_Database), a genome-scale metabolic model of Eggerthella lenta. It holds 4 reactions and 4 genes.
The model file names no subsystems; reactions are grouped by the subsystem or pathway that their identifiers have in BiGG, VMH, KEGG or MetaCyc, so a group may be only a fragment of its pathway.
Identifiers like bacc:BRDCF_p905 are KEGG genes, often of other species, which seem to stand in for this genome's matching genes.

1. Udp-2,3-Bis(3-Hydroxytetradecanoyl)Glucosamine:2,3-Bis-(3-Hydroxytetradecanoyl)-Alpha-D-Glucosaminyl-1-Phosphate 2,3-Bis(3-Hydroxytetradecanoyl)-Glucosaminyltransferase, EC 2.4.1.182
   UDP-2,3-bis(3-hydroxytetradecanoyl)glucosamine + Lipid X <-> Lipid A disaccharide + UDP  (cytosol)
   Genes: bacc:BRDCF_p905

2. Endotoxin Synthesis (myristoyl transferase), EC 2.3.1.-
   kdo2-lipid a + ACP <-> Lauroyl-KDO2-lipid IV(A) + Myristoyl-ACP  (cytosol)
   Genes: btrh:F543_17070

3. 3-Deoxy-Manno-Octulosonate-8-Phosphatase, EC 3.1.3.45
   3-Deoxy-D-manno-octulosonate8-phosphate + H2O -> Phosphate + KDO  (cytosol)
   Genes: era:ERE_05920

4. CTP:3-deoxy-D-manno-octulosonate cytidylyltransferase, EC 2.7.7.38
   CTP + KDO -> CMP-KDO + PPi + H+  (cytosol)
   Genes: lyj:FKV23_08795

Genes: lyj:FKV23_08795, bacc:BRDCF_p905, btrh:F543_17070, era:ERE_05920